Phenylobacterium-zucineum (paromita98/RECONSTRUCTION-OF-GENOME-SCALE-METABOLIC-MODEL): L-phenylalanine degradation III
Organism: Phenylobacterium zucineum
24 reactions and 2 genes.

1. L-Tryptophan:2-oxoglutarate aminotransferase, EC 2.6.1.1, 2.6.1.57, 2.6.1.27
   2-Oxoglutarate + L-Tryptophan <=> L-Glutamate + Indolepyruvate  (cytosol)
   Genes: NC_011144_1_2597668_2598834

2. L-Phenylalanine:2-oxoglutarate aminotransferase, EC 2.6.1.1, 2.6.1.57, 2.6.1.27
   2-Oxoglutarate + L-Phenylalanine <=> L-Glutamate + Phenylpyruvate  (cytosol)
   Genes: NC_011144_1_1853966_1852809 or NC_011144_1_2597668_2598834

3. 5-Hydroxy-L-tryptophan:2-oxoglutarate aminotransferase, EC 2.6.1.1, 2.6.1.57, 2.6.1.27
   2-Oxoglutarate + 5-Hydroxy-L-tryptophan <=> L-Glutamate + 5-Hydroxyindolepyruvate  (cytosol)
   Genes: NC_011144_1_2597668_2598834

4. L-phenylalanine:pyruvate aminotransferase, EC 2.6.1.58
   Pyruvate + L-Phenylalanine <=> L-Alanine + Phenylpyruvate  (cytosol)

5. L-tyrosine:pyruvate aminotransferase, EC 2.6.1.58
   Pyruvate + L-Tyrosine <=> L-Alanine + p-hydroxyphenylpyruvate  (cytosol)

6. phenylpyruvate carboxy-lyase (phenylacetaldehyde-forming), EC 4.1.1.43
   H+ + Phenylpyruvate => CO2 + alpha-Tolualdehyde  (cytosol)

7. Phenylethylalcohol:NAD+ oxidoreductase, EC 1.1.1.1
   NAD + 2-phenylethanol <=> H+ + NADH + alpha-Tolualdehyde  (cytosol)

8. 3-(indol-3-yl)pyruvate carboxy-lyase [(2-indol-3-yl)acetaldehyde-forming], EC 4.1.1.43
   H+ + Indolepyruvate => CO2 + Indoleacetaldehyde  (cytosol)

9. Ethanol:NAD+ oxidoreductase, EC 1.1.1.1
   NAD + Ethanol <=> H+ + NADH + Acetaldehyde  (cytosol)

10. Glycerol:NAD+ oxidoreductase, EC 1.1.1.1
   NAD + Glycerol <=> H+ + NADH + D-Glyceraldehyde  (cytosol)

11. Retinol:NAD+ oxidoreductase, EC 1.1.1.1
   NAD + Retinol <=> H+ + NADH + Retinal  (cytosol)

12. Propane-1,3-diol:NAD+ 1-oxidoreductase, EC 1.1.1.1
   H+ + NADH + Propanal <=> NAD + Optal  (cytosol)

13. 4-Hydroxyphenylethanol:NAD+ oxidoreductase, EC 1.1.1.1
   NAD + Tyrosol <=> H+ + NADH + 4-Hydroxyphenylacetaldehyde  (cytosol)

14. rxn03282, EC 1.1.1.1
   NAD + 5beta-Cholestane-3alpha,7alpha,26-triol <=> H+ + NADH + 3alpha,7alpha-Dihydroxy-5beta-cholestan-26-al  (cytosol)

15. 3,4-Dihydroxyphenylethyleneglycol:NAD+ oxidoreductase, EC 1.1.1.1
   NAD + 3,4-Dihydroxyphenylethyleneglycol <=> H+ + NADH + 3,4-Dihydroxymandelaldehyde  (cytosol)

16. 3-Methylbutanol:NAD(P) oxidoreductase, EC 1.1.1.1
   NAD + Isoamyl alcohol <=> H+ + NADH + 3-Methylbutanal  (cytosol)

17. 1-hydroxymethylnaphthalene:NAD+ oxidoreductase, EC 1.1.1.1
   NAD + 1-Naphthalenemethanol <=> H+ + NADH + 1-Naphthaldehyde  (cytosol)

18. (2-naphthyl)methanol:NAD+ oxidoreductase, EC 1.1.1.1
   NAD + (2-Naphthyl)methanol <=> H+ + NADH + 2-Naphthaldehyde  (cytosol)

19. Trichloroethanol:NAD+ oxidoreductase, EC 1.1.1.1
   H+ + NADH + Chloral hydrate => H2O + NAD + Trichloroethanol  (cytosol)

20. alcophosphamide:NAD+ oxidoreductase, EC 1.1.1.1
   H+ + NADH + Aldophosphamide <=> NAD + Alcophosphamide  (cytosol)

21. 2-phenyl-1,3-propanediol monocarbamate:NAD+ oxidoreductase, EC 1.1.1.1
   NAD + 2-Phenyl-1,3-propanediol monocarbamate <=> H+ + NADH + 3-Carbamoyl-2-phenylpropionaldehyde  (cytosol)

22. 4-hydroxy-5-phenyltetrahydro-1,3-oxazin-2-one:NAD+ oxidoreductase, EC 1.1.1.1
   NAD + 4-Hydroxy-5-phenyltetrahydro-1,3-oxazin-2-one <=> H+ + NADH + 5-Phenyl-1,3-oxazinane-2,4-dione  (cytosol)

23. trans-3-Chloro-2-propene-1-ol:NAD+ oxidoreductase, EC 1.1.1.1
   NAD + trans-3-Chloro-2-propene-1-ol <=> H+ + NADH + 3-Chloroallyl aldehyde  (cytosol)

24. cis-3-Chloro-2-propene-1-ol:NAD+ oxidoreductase, EC 1.1.1.1
   NAD + cis-3-Chloro-2-propene-1-ol <=> H+ + NADH + cis-3-Chloroallyl aldehyde  (cytosol)